putrescine degradation V in Phenylobacterium zucineum
Subsystem of Phenylobacterium-zucineum (paromita98/RECONSTRUCTION-OF-GENOME-SCALE-METABOLIC-MODEL), a genome-scale metabolic model of Phenylobacterium zucineum. It holds 3 reactions and 7 genes.

1. 3-aminopropanal:NAD+ oxidoreductase (rxn00653_c0), EC 1.2.1.3, 1.1.1.70
   2 H+ + NADH + beta-Alanine ⇌ H2O + NAD + 3-Aminopropanal  (cytosol)
   Genes: NC_011144_1_1133377_1131989 or NC_011144_1_1842034_1843413 or NC_011144_1_2233684_2232263 or NC_011144_1_2827533_2826115 or NC_011144_1_3263137_3261725
   KEGG R00904; MetaNetX MNXR95748

2. 4-aminobutanal:NAD+ 1-oxidoreductase (rxn01851_c0), EC 1.2.1.3, 1.1.1.70
   H2O + NAD + 4-Aminobutanal → 2 H+ + NADH + GABA  (cytosol)
   Genes: NC_011144_1_1133377_1131989 or NC_011144_1_1842043_1843404 or NC_011144_1_2233759_2232326 or NC_011144_1_2827533_2826115 or NC_011144_1_3263137_3261725
   KEGG R02549; MetaNetX MNXR95191

3. 1-pyrroline dehydrogenase (rxn13788_c0), EC 1.2.1.19, 1.5.1.35
   2 H2O + NAD + 1-Pyrroline → 2 H+ + NADH + GABA  (cytosol)
   Genes: NC_011144_1_2233759_2232326
   MetaNetX MNXR114986